Sulfur cycle - Amycolatopsis keratiniphila
KEGG pathway aoi01320
Organism: Amycolatopsis keratiniphila (Prokaryotes > Bacteria > Actinomycetota > Amycolatopsis)
The steps and any description are KEGG's general ones. This genome's genes are matched to them by orthology.
Class: Pathway map

Sulfur is one of the six most common chemical elements CHNOPS that constitute living organisms. This map shows a biogeochemical cycle of sulfur compounds and how different microorganisms are responsible for chemical transformations under different environments including atmospheric, hydrospheric and lithospheric environments. Details of chemical reactions and responsible enzymes are shown in map00920 for Sulfur metabolism. Here chemical transformations are represented by KEGG modules, including sulfur reduction from elemental sulfur to hydrogen sulfide by sulfur-reducing bacteria and archaea, sulfide oxidation from hydrogen sulfide to elemental sulfur by sulfur-oxidizing phototrophs, sulfur oxidataion from thiosulfate to sulfate by sulfur-oxidizing chemotrophs, dissimilatory sulfate reduction by sulfate-reducing bacteria and archaea, and assimilatory sulfate reduction by both prokaryotes and eukaryotes excluding animals.

Assimilatory sulfate reduction, sulfate => H2S (module M00176, complete in this genome):
1) Sulfate => Adenylyl sulfate. ATP + Sulfate <=> Diphosphate + Adenylyl sulfate (R00529, EC 2.7.7.4). Catalysed by bifunctional enzyme CysN/CysC: cysN (AORI_2825); sulfate adenylyltransferase subunit 1: cysN (AORI_2038); sulfate adenylyltransferase subunit 2: cysD (AORI_2039), cysD (AORI_2826).
2) Adenylyl sulfate => 3'-Phosphoadenylyl sulfate. ATP + Adenylyl sulfate <=> ADP + 3'-Phosphoadenylyl sulfate (R00509, EC 2.7.1.25). Catalysed by bifunctional enzyme CysN/CysC: cysN.
3) 3'-Phosphoadenylyl sulfate => Sulfite. Thioredoxin + 3'-Phosphoadenylyl sulfate <=> Thioredoxin disulfide + Sulfite + Adenosine 3',5'-bisphosphate (R02021, EC 1.8.4.8). Catalysed by phosphoadenosine phosphosulfate reductase: cysH (AORI_2040).
4) Sulfite => Hydrogen sulfide. Hydrogen sulfide + 6 Oxidized ferredoxin + 3 H2O <=> Sulfite + 6 Reduced ferredoxin + 6 H+ (R00859, EC 1.8.7.1). Catalysed by sulfite reductase (ferredoxin): nirA (AORI_2042).

Further reactions:
- Hydrogen sulfide => L-Cysteine. O-Acetyl-L-serine + Hydrogen sulfide <=> L-Cysteine + Acetate (R00897, EC 2.5.1.47). Catalysed by cysteine synthase: cysK (AORI_0504).

Other genes on the map:
- AORI_4619: DoxX family protein [K16937; EC 1.8.5.2]

Modules complete in this genome:
- Assimilatory sulfate reduction, sulfate => H2S (M00176)
